Cholesterol metabolism in Campylobacter jejuni subsp jejuni LMG 23216
Subsystem of AGORA2 Campylobacter jejuni subsp jejuni LMG 23216, a genome-scale metabolic model of Campylobacter jejuni subsp jejuni LMG 23216, version 2.01. It holds 3 reactions and 1 gene.

1. Dimethylallyltranstransferase (DMATT), EC 2.5.1.1
   Dimethylallyl diphosphate + Isopentenyl diphosphate → Geranyl diphosphate + Diphosphate  (cytosol)
   Genes: CJE100_RS02185 and unknown genes
   Rhea 22411; KEGG R01658; MetaNetX MNXR97512

2. Geranyltranstransferase (GRTT), EC 2.5.1.10
   Geranyl diphosphate + Isopentenyl diphosphate → Farnesyl diphosphate + Diphosphate  (cytosol)
   Genes: unknown genes and CJE100_RS02185 and unknown gene) or CJE100_RS02185
   Rhea 19364; KEGG R02003; MetaNetX MNXR99634

3. Octaprenyl pyrophosphate synthase (OCTDPS), EC 2.5.1.90
   Farnesyl diphosphate + 5 Isopentenyl diphosphate → all-trans-Octaprenyl diphosphate + 5 Diphosphate  (cytosol)